Anaplerotic Reactions in Lactobacillus gasseri ATCC 33323 JCM 1131
Subsystem of EMBL GEMs Lactobacillus gasseri ATCC 33323 JCM 1131, a genome-scale metabolic model of Lactobacillus gasseri ATCC 33323 JCM 1131. It holds 3 reactions and 3 genes.
The model file names no subsystems; reactions are grouped by the subsystem or pathway that their identifiers have in BiGG, VMH, KEGG or MetaCyc, so a group may be only a fragment of its pathway.

1. Inorganic diphosphatase (PPA), EC 3.6.1.1
   H2O + Diphosphate -> H+ + 2 Phosphate  (cytosol)
   Genes: LGAS_RS04930 [WP_003647301_1]

2. Phosphoenolpyruvate carboxylase (PPC), EC 4.1.1.31
   CO2 + H2O + Phosphoenolpyruvate -> H+ + Oxaloacetate + Phosphate  (cytosol)
   Genes: ppc [WP_003647219_1]

3. Phosphoenolpyruvate carboxykinase (PPCK), EC 4.1.1.49
   ATP + Oxaloacetate -> ADP + CO2 + Phosphoenolpyruvate  (cytosol)
   Genes: LGAS_RS00745 [WP_003655625_1]

Genes: LGAS_RS04930, ppc, LGAS_RS00745